AGORA 1.03 Lactobacillus delbrueckii subsp. bulgaricus ATCC BAA-365: Folate metabolism
Organism: Lactobacillus delbrueckii subsp. bulgaricus ATCC BAA-365
20 reactions and 10 genes.

1. Meso-diaminopimelate D-dehydrogenase
   meso-2,6-Diaminoheptanedioate + H2O + NADP+ ⇌ H+ + L-2-Amino-6-oxopimelate + NADPH + Ammonium  (cytosol)

2. dihydroneopterin aldolase
   Dihydroneopterin → 2-Amino-4-hydroxy-6-hydroxymethyl-7,8-dihydropteridine + glycolaldehyde  (cytosol)
   Genes: 321956.5.peg.188

3. dihydropteroate synthase
   2-Amino-4-hydroxy-6-hydroxymethyl-7,8-dihydropteridine + 4-Aminobenzoate → Dihydropteroate + H2O  (cytosol)
   Genes: 321956.5.peg.191

4. dihydrofolate synthase, EC 6.3.2.12, 6.3.2.17
   ATP + Dihydropteroate + L-glutamate(1-) → ADP + 7,8-Dihydrofolate + H+ + phosphate  (cytosol)
   Genes: 321956.5.peg.190 or (321956.5.peg.190 and 321956.5.peg.590)

5. dihydrofolate reductase
   7,8-Dihydrofolate + NADP+ ⇌ Folate + NADPH  (cytosol)
   Genes: 321956.5.peg.648

6. Dihydrofolate Reductase, EC 1.5.1.3
   7,8-Dihydrofolate + H+ + NADPH ⇌ NADP+ + 5,6,7,8-Tetrahydrofolate  (cytosol)
   Genes: 321956.5.peg.648

7. TetrahydrofolateL-glutamate gamma-ligase (ADP-forming), EC 6.3.2.17
   ATP + L-glutamate(1-) + 5,6,7,8-Tetrahydrofolate → ADP + H+ + phosphate + Tetrahydrofolyl-[Glu](2)  (cytosol)
   Genes: 321956.5.peg.190 or (321956.5.peg.190 and 321956.5.peg.590)

8. Formate-Tetrahydrofolate Ligase
   ATP + Formate + 5,6,7,8-Tetrahydrofolate → 10-Formyltetrahydrofolate + ADP + phosphate  (cytosol)
   Genes: 321956.5.peg.806

9. Folylpolyglutamate Synthetase (10Fthf)
   10-Formyltetrahydrofolate + ATP + 4 L-glutamate(1-) → 10-formyltetrahydrofolate-[Glu](5) + ADP + 3 H2O + H+ + phosphate  (cytosol)
   Genes: 321956.5.peg.190 or (321956.5.peg.190 and 321956.5.peg.590)

10. Methenyltetrahydrofolate Cyclohydrolase, EC 1.5.1.15, 3.5.4.9
   H2O + 5,10-Methenyltetrahydrofolate ⇌ 10-Formyltetrahydrofolate + H+  (cytosol)
   Genes: 321956.5.peg.1146 or 321956.5.peg.806

11. 2-amino-4-hydroxy-6-hydroxymethyldihydropteridine diphosphokinase
   2-Amino-4-hydroxy-6-hydroxymethyl-7,8-dihydropteridine + ATP → 2-Amino-4-hydroxy-6-hydroxymethyl-7,8-dihydropteridine diphosphate + AMP + H+  (cytosol)
   Genes: 321956.5.peg.189

12. dihydropteroate synthase, EC 2.5.1.15
   2-Amino-4-hydroxy-6-hydroxymethyl-7,8-dihydropteridine diphosphate + 4-Aminobenzoate → Dihydropteroate + Diphosphate  (cytosol)
   Genes: 321956.5.peg.191

13. 5-Formethyltetrahydrofolate Cyclo-Ligase, EC 6.3.3.2
   5-formyltetrahydrofolate(2-) + ATP → ADP + 5,10-Methenyltetrahydrofolate + phosphate  (cytosol)
   Genes: 321956.5.peg.1194

14. Methylenetetrahydrofolate Dehydrogenase (NADP), EC 1.5.1.5
   5,10-Methylenetetrahydrofolate + NADP+ ⇌ 5,10-Methenyltetrahydrofolate + NADPH  (cytosol)
   Genes: 321956.5.peg.1146

15. methylenetetrahydrofolate reductase NADPH2
   5-Methyltetrahydrofolate + NADP+ ⇌ 2 H+ + 5,10-Methylenetetrahydrofolate + NADPH  (cytosol)
   Genes: 321956.5.peg.1064

16. 5-Methyltetrahydrofolate:NAD+ Oxidoreductase / Ec:1.5.1.20
   5-Methyltetrahydrofolate + NAD+ ⇌ 2 H+ + 5,10-Methylenetetrahydrofolate + NADH  (cytosol)
   Genes: 321956.5.peg.1064

17. GTP 7, 8-8, 9-Dihydrolase, EC 3.5.4.16
   GTP + H2O → Formamidopyrimidine nucleoside triphosphate  (cytosol)
   Genes: 321956.5.peg.189

18. Formamidopyrimidine Nucleoside Triphosphate 7, 8-8, 9-Dihydrolase, EC 3.5.4.16
   Formamidopyrimidine nucleoside triphosphate + H2O → 2,5-Diaminopyrimidine nucleoside triphosphate + Formate + H+  (cytosol)
   Genes: 321956.5.peg.189

19. GTP 7, 8-8, 9-Dihydrolase, EC 3.5.4.16
   2,5-Diaminopyrimidine nucleoside triphosphate → 2,5-Diamino-6-(5-triphosphoryl-3,4-trihydroxy-2-oxopentyl)- amino-4-oxopyrimidine  (cytosol)
   Genes: 321956.5.peg.189

20. 2-Amino-4-Hydroxy-6- (Erythro-1, 2, 3-Trihydroxypropyl) Dihydropteridine Triphosphate 7, 8-8, 9-Dihydrolase, EC 3.5.4.16
   7,8-dihydroneopterin 3-triphosphate(4-) + H2O → 2,5-Diamino-6-(5-triphosphoryl-3,4-trihydroxy-2-oxopentyl)- amino-4-oxopyrimidine  (cytosol)
   Genes: 321956.5.peg.189

Genes: 321956.5.peg.648, 321956.5.peg.190, 321956.5.peg.590, 321956.5.peg.188, 321956.5.peg.191, 321956.5.peg.1194, 321956.5.peg.806, 321956.5.peg.189, 321956.5.peg.1064, 321956.5.peg.1146